One subsystem of SRR9206426.asm1 (Gibbons-Lab/2021_microbiome_course_data), a genome-scale metabolic model of an organism or community that the file does not name: 4 reactions and 4 genes.
The model file names no subsystems; reactions are grouped by the subsystem or pathway that their identifiers have in BiGG, VMH, KEGG or MetaCyc, so a group may be only a fragment of its pathway.

1. Anthranilate synthase 2, EC 4.1.3.27
   Chorismate + Ammonium => Anthranilate + H2O + H+ + Pyruvate  (cytosol)
   Genes: k141_20_32 or k141_20_33 or (k141_20_32 and k141_20_33)

2. QSDH
   Pyrroloquinoline-quinone + Shikimate <=> 3-Dehydroshikimate + Reduced pyrroloquinoline-quinone  (cytosol)
   Genes: k141_52_13

3. Quinate dehydrogenase  pyrroloquinoline quinone, EC 1.1.5.8, 1.1.99.25
   Pyrroloquinoline-quinone + Quinate <=> 3-Dehydroquinate + Reduced pyrroloquinoline-quinone  (cytosol)
   Genes: k141_52_13

4. Quinate dehydrogenase  NADP
   Nicotinamide adenine dinucleotide phosphate + Quinate <=> 3-Dehydroquinate + H+ + Nicotinamide adenine dinucleotide phosphate - reduced  (cytosol)
   Genes: k141_51_42

Subsystem: Phenylalanine, tyrosine and tryptophan biosynthesis